# O-Antigen nucleotide sugar biosynthesis - Methylobacterium sp. CLZ
KEGG pathway mecl00541
Organism: Methylobacterium sp. CLZ (Prokaryotes > Bacteria > Alphaproteobacteria > Methylobacterium)
Derived from the reference map by orthology, which does not show that the pathway is active here.
Only part of this genome's gene assignments is listed here.
Class: Metabolism > Glycan biosynthesis and metabolism

dTDP-L-Rha biosynthesis, Glc-1P => dTDP-L-Rha (module M00793, complete in this genome)
1. D-Glucose 1-phosphate => dTDP-glucose. dTTP + D-Glucose 1-phosphate <=> Diphosphate + dTDP-glucose (R02328, EC 2.7.7.24). Catalysed by glucose-1-phosphate thymidylyltransferase: rfbA (CLZ_10885), rfbA (CLZ_17780).
2. dTDP-glucose => dTDP-4-oxo-6-deoxy-D-glucose. dTDP-glucose <=> dTDP-4-oxo-6-deoxy-D-glucose + H2O (R06513, EC 4.2.1.46). Catalysed by dTDP-glucose 4,6-dehydratase: rfbB (CLZ_10875), rfbB (CLZ_17770).
3. dTDP-4-oxo-6-deoxy-D-glucose <=> dTDP-4-dehydro-beta-L-rhamnose (R06514, EC 5.1.3.13). Catalysed by dTDP-4-dehydrorhamnose 3,5-epimerase: CLZ_03555, rfbC (CLZ_10870), rfbC (CLZ_17765).
4. dTDP-4-dehydro-beta-L-rhamnose => dTDP-L-rhamnose. dTDP-L-rhamnose + NADP+ <=> dTDP-4-dehydro-beta-L-rhamnose + NADPH + H+ (R02777, EC 1.1.1.133). Catalysed by dTDP-4-dehydrorhamnose reductase: rfbD (CLZ_10880), rfbD (CLZ_17775).

CMP-KDO biosynthesis, ribulose-5P => CMP-KDO (module M00063, partly present)
1. D-Ribulose 5-phosphate <=> D-Arabinose 5-phosphate. D-Arabinose 5-phosphate <=> D-Ribulose 5-phosphate (R01530, EC 5.3.1.13). Catalysed by arabinose-5-phosphate isomerase: CLZ_17395.
2. D-Arabinose 5-phosphate => 3-Deoxy-D-manno-octulosonate 8-phosphate. 3-Deoxy-D-manno-octulosonate 8-phosphate + Orthophosphate <=> Phosphoenolpyruvate + D-Arabinose 5-phosphate + H2O (R03254, EC 2.5.1.55). Catalysed by 2-dehydro-3-deoxyphosphooctonate aldolase (KDO 8-P synthase): kdsA (CLZ_12710).
3. 3-Deoxy-D-manno-octulosonate 8-phosphate => 3-Deoxy-D-manno-octulosonate. Reaction R03350.
4. 3-Deoxy-D-manno-octulosonate => CMP-3-deoxy-D-manno-octulosonate. CTP + 3-Deoxy-D-manno-octulosonate <=> Diphosphate + CMP-3-deoxy-D-manno-octulosonate (R03351, EC 2.7.7.38). Catalysed by 3-deoxy-manno-octulosonate cytidylyltransferase (CMP-KDO synthetase): CLZ_01775.

CDP-Tyv biosynthesis, Glc-1P => CDP-Par => CDP-Tyv (module M01029, partly present)
1. D-Glucose 1-phosphate <=> CDP-glucose. CTP + D-Glucose 1-phosphate <=> Diphosphate + CDP-glucose (R00956, EC 2.7.7.33). Catalysed by glucose-1-phosphate cytidylyltransferase: rfbF (CLZ_03540).
2. CDP-glucose => CDP-4-dehydro-6-deoxy-D-glucose. CDP-glucose <=> CDP-4-dehydro-6-deoxy-D-glucose + H2O (R02426, EC 4.2.1.45). Catalysed by CDP-glucose 4,6-dehydratase: rfbG (CLZ_03545).
3. CDP-4-dehydro-6-deoxy-D-glucose => CDP-4-dehydro-3,6-dideoxy-D-glucose. Reaction R03391 or R03392.
4. CDP-4-dehydro-3,6-dideoxy-D-glucose => CDP-3,6-dideoxy-D-glucose. Reaction R04265.
5. CDP-3,6-dideoxy-D-glucose <=> CDP-3,6-dideoxy-D-mannose (R04266, EC 5.1.3.10). Catalysed by CDP-paratose 2-epimerase: CLZ_05475.

Further reactions
- UDP-N-acetyl-alpha-D-glucosamine => UDP-N-acetyl-2-amino-2-deoxy-D-glucuronate. UDP-N-acetyl-alpha-D-glucosamine + 2 NAD+ + H2O <=> UDP-N-acetyl-2-amino-2-deoxy-D-glucuronate + 2 NADH + 2 H+ (R00421, EC 1.1.1.136). Catalysed by UDP-N-acetyl-D-glucosamine dehydrogenase: CLZ_07230.
- GDP-4-dehydro-6-deoxy-D-mannose => GDP-L-fucose. GDP-L-fucose + NADP+ <=> GDP-4-dehydro-6-deoxy-D-mannose + NADPH + H+ (R05692, EC 1.1.1.271). Catalysed by GDP-L-fucose synthase: CLZ_23200.
- D-Glucose 1-phosphate <=> UDP-glucose. UTP + D-Glucose 1-phosphate <=> Diphosphate + UDP-glucose (R00289, EC 2.7.7.9). Catalysed by UTP--glucose-1-phosphate uridylyltransferase: galU (CLZ_15105).
- N-Acetyl-alpha-D-glucosamine 1-phosphate => UDP-N-acetyl-alpha-D-glucosamine. UTP + N-Acetyl-alpha-D-glucosamine 1-phosphate <=> Diphosphate + UDP-N-acetyl-alpha-D-glucosamine (R00416, EC 2.7.7.23). Catalysed by bifunctional UDP-N-acetylglucosamine pyrophosphorylase / glucosamine-1-phosphate N-acetyltransferase: glmU (CLZ_20490).

Modules complete in this genome
- dTDP-L-Rha biosynthesis, Glc-1P => dTDP-L-Rha (M00793)
